160422_test (tlawrence3/Tasmanian-Devil): Purine metabolism
Organism: Saccharomyces cerevisiae S288C
3 reactions and 3 genes.
The model file names no subsystems; reactions are grouped by the subsystem or pathway that their identifiers have in BiGG, VMH, KEGG or MetaCyc, so a group may be only a fragment of its pathway.

1. Adenylate kinase  mitochondrial, EC 2.7.4.3
   AMP + ATP <-> 2 ADP  (mitochondrion)
   Genes: ADK2 [YER170W]

2. Ribosylpyrimidine nucleosidase, EC 3.2.2.1, 3.2.2.8
   Guanosine + H2O -> Guanine + D_Ribose  (cytosol)
   Genes: URH1 [YDR400W]

3. Nucleoside diphosphate kinase  ATPIDP, EC 2.7.4.6
   ATP + IDP <-> ADP + ITP  (cytosol)
   Genes: YNK1 [YKL067W]